Organism: Mus musculus
Category: Metabolic
Propagated by homology from PW016331

Summary
Phosphatidylethanolamines (PE) are a class of phospholipids that incorporate a phosphoric acid headgroup into a diacylglycerol backbone. They are the second most abundant phospholipid in eukaryotic cell membranes, and contrary to phosphatidylcholine, it is concentrated with phosphatidylserine in the cell membrane's inner leaflet. In the visualization, all enzymes that are dark green in colour are membrane-localized. The first pathway synthesizes phosphatidylethanolamine from ethanolamine via the Kennedy pathway. First, the cytosol-localized enzyme choline/ethanolamine kinase catalyzes the conversion of choline into phosphocholine. Second, choline-phosphate cytidylyltransferase, localized to the endoplasmic reticulum membrane, catalyzes the conversion of phosphocholine to CDP-choline. Last, choline/ethanolaminephosphotransferase catalyzes phosphatidylcholine biosynthesis from CDP-choline. It requires either magnesium or manganese ions as cofactors. Phosphatidylethanolamine is also synthesized from phosphatidylserine at the mitochondrial inner membrane by phosphatidylserine decarboxylase. Phosphatidylserine, itself, is synthesized using a base-exchange reaction with phosphatidylcholine. This reaction is catalyzed by phosphatidylserine synthase which is located in the endoplasmic reticulum membrane.

Reactions
1. L-Serine + PC(20:1(11Z)/24:0) => Choline + PS(20:1(11Z)/24:0); catalyst: Phosphatidylserine synthase 1 (Ptdss1); EC 2.7.8.-
2. Transport: PS(20:1(11Z)/24:0) [Endoplasmic Reticulum Membrane] => PS(20:1(11Z)/24:0) [Mitochondrial Inner Membrane]
3. PS(20:1(11Z)/24:0) => PE(20:1(11Z)/24:0) + Carbon dioxide; catalyst: Phosphatidylserine decarboxylase proenzyme, mitochondrial (Pisd)
4. Transport: PE(20:1(11Z)/24:0) [Endoplasmic Reticulum Membrane] => PE(20:1(11Z)/24:0) [Mitochondrial Inner Membrane]
5. Ethanolamine + Adenosine triphosphate => Adenosine diphosphate + Hydrogen Ion + O-Phosphoethanolamine; catalyst: Choline kinase alpha (Chka); EC 2.7.1.82
6. Cytidine triphosphate + O-Phosphoethanolamine => CDP-Ethanolamine + Pyrophosphate; catalyst: Ethanolamine-phosphate cytidylyltransferase (Pcyt2); EC 2.7.7.14
7. CDP-Ethanolamine + DG(20:1(11Z)/24:0/0:0) => Cytidine monophosphate + PE(20:1(11Z)/24:0); catalyst: Choline/ethanolaminephosphotransferase 1 (Cept1)

Linked pathways
Phosphatidylcholine Biosynthesis via PC(20:1(11Z)/24:0)

Proteins
Phosphatidylserine synthase 1 (Ptdss1, Q99LH2); Ethanolamine-phosphate cytidylyltransferase (Pcyt2, Q922E4); Choline kinase alpha (Chka, O54804); Choline/ethanolaminephosphotransferase 1 (Cept1, Q8BGS7); Phosphatidylserine decarboxylase proenzyme, mitochondrial (Pisd, Q8BSF4)

Metabolites
Adenosine diphosphate; Adenosine triphosphate; CDP-Ethanolamine; Carbon dioxide; Choline; Cytidine monophosphate; Cytidine triphosphate; DG(20:1(11Z)/24:0/0:0); Ethanolamine; Hydrogen Ion; L-Serine; O-Phosphoethanolamine; PC(20:1(11Z)/24:0); PE(20:1(11Z)/24:0); PS(20:1(11Z)/24:0); Pyrophosphate

Pathway: Phosphatidylethanolamine Biosynthesis PE(20:1(11Z)/24:0) (SMP0071598, PW072614)